A KEGG organism pathway
Organism: Listeria ivanovii subsp. londoniensis WSLC 30167 (Prokaryotes > Bacteria > Bacilli > Listeria)
Projected from a reference pathway through KEGG orthologs, so not all of it need apply to this organism.

## Reactions
- D-Glucose 1-phosphate => UDP-glucose. UTP + D-Glucose 1-phosphate <=> Diphosphate + UDP-glucose (R00289, EC 2.7.7.9). Catalysed by UTP--glucose-1-phosphate uridylyltransferase: JL58_05670.
- D-Glucose 1-phosphate <=> D-Glucose 6-phosphate (R08639, EC 5.4.2.2). Catalysed by phosphoglucomutase: JL58_12775.
- D-Glucose => D-Glucose 6-phosphate. ATP + D-Glucose <=> ADP + D-Glucose 6-phosphate (R00299, EC 2.7.1.2). Catalysed by glucokinase: JL58_02490, JL58_06960.
- beta-D-Glucose 1-phosphate <=> D-Glucose 6-phosphate (R11310, EC 5.4.2.6). Catalysed by beta-phosphoglucomutase: JL58_00090.
- D-Glucose 6-phosphate <=> D-Fructose 6-phosphate (R00771, EC 5.3.1.9). Catalysed by glucose-6-phosphate isomerase: JL58_12230.
- alpha,alpha'-Trehalose 6-phosphate => D-Glucose + D-Glucose 6-phosphate. H2O + alpha,alpha'-Trehalose 6-phosphate <=> D-Glucose + D-Glucose 6-phosphate (R00837, EC 3.2.1.93). Catalysed by trehalose-6-phosphate hydrolase: JL58_04490, JL58_06535.
- alpha,alpha-Trehalose => alpha,alpha'-Trehalose 6-phosphate. alpha,alpha-Trehalose + Protein N(pi)-phospho-L-histidine <=> alpha,alpha'-Trehalose 6-phosphate + Protein histidine (R02780, EC 2.7.1.201). Catalysed by sugar PTS system EIIA component: JL58_02870, JL58_05350; trehalose PTS system EIIBC or EIIBCA component: JL58_06540.
- Cellobiose => D-Glucose. Cellobiose + H2O <=> 2 D-Glucose (R00306, EC 3.2.1.21). Catalysed by beta-glucosidase: JL58_05795, JL58_08445, JL58_09190; beta-glucosidase: JL58_01925.
- Cellobiose => 6-Phospho-beta-D-glucosyl-(1,4)-D-glucose. Protein N(pi)-phospho-L-histidine + Cellobiose <=> Protein histidine + 6-Phospho-beta-D-glucosyl-(1,4)-D-glucose (R11172, EC 2.7.1.205). Catalysed by cellobiose PTS system EIIA component: JL58_04215, JL58_04580, JL58_04810, JL58_08440, JL58_09110, JL58_11960, JL58_14105, JL58_14190, JL58_14580; cellobiose PTS system EIIB component: JL58_01935, JL58_04205, JL58_04585, JL58_04800, JL58_05725, JL58_08450, JL58_09115, JL58_12260, JL58_14095, JL58_14215, JL58_14565; cellobiose PTS system EIIC component: JL58_00350, JL58_01930, JL58_04170, JL58_04210, JL58_04590, JL58_04725, JL58_04805, JL58_08455, JL58_14100, JL58_14210, JL58_14260, JL58_14570.
- 6-Phospho-beta-D-glucosyl-(1,4)-D-glucose => D-Glucose 6-phosphate + D-Glucose. 6-Phospho-beta-D-glucosyl-(1,4)-D-glucose + H2O <=> D-Glucose + D-Glucose 6-phosphate (R00839, EC 3.2.1.86). Catalysed by 6-phospho-beta-glucosidase: JL58_02520, JL58_02570; 6-phospho-beta-glucosidase: JL58_00270, JL58_00665, JL58_01440, JL58_01495, JL58_01675, JL58_01750, JL58_02815, JL58_04815, JL58_14195, JL58_14560.
- Cellodextrin => Cellobiose + D-Glucose. Cellodextrin + (n-2) H2O <=> (n-2) D-Glucose + Cellobiose (R02887, EC 3.2.1.21). Catalysed by beta-glucosidase: JL58_05795, JL58_08445, JL58_09190; beta-glucosidase: JL58_01925.
- Starch <=> Dextrin + Maltose (R02112, EC 3.2.1.133). Catalysed by cyclomaltodextrinase / maltogenic alpha-amylase / neopullulanase: JL58_11285.
- Maltose => D-Glucose. Maltose + H2O <=> 2 D-Glucose (R00028, EC 3.2.1.20). Catalysed by alpha-glucosidase: JL58_00970.
- Maltose => D-Glucose + beta-D-Glucose 1-phosphate. Maltose + Orthophosphate <=> D-Glucose + beta-D-Glucose 1-phosphate (R01555, EC 2.4.1.8). Catalysed by maltose phosphorylase: JL58_11260.
- Maltose => Maltose 6'-phosphate. Protein N(pi)-phospho-L-histidine + Maltose <=> Protein histidine + Maltose 6'-phosphate (R04111, EC 2.7.1.208). Catalysed by sugar PTS system EIIA component: JL58_02870, JL58_05350.
- Dextrin => D-Glucose. Dextrin + H2O <=> D-Glucose + Dextrin (R01791, EC 3.2.1.10). Catalysed by oligo-1,6-glucosidase: JL58_00975, JL58_01415.
- Cyclomaltodextrin => Maltodextrin. Cyclomaltodextrin + H2O <=> Maltodextrin (R03122, EC 3.2.1.54). Catalysed by cyclomaltodextrinase / maltogenic alpha-amylase / neopullulanase: JL58_11285.
- Maltodextrin => Maltose. Maltodextrin + H2O <=> Maltose (R11262, EC 3.2.1.133). Catalysed by cyclomaltodextrinase / maltogenic alpha-amylase / neopullulanase: JL58_11285.
- Sucrose => D-Glucose + D-Fructose. Sucrose + H2O <=> D-Fructose + D-Glucose (R00801, EC 3.2.1.10, 3.2.1.20). Catalysed by oligo-1,6-glucosidase: JL58_00975, JL58_01415; alpha-glucosidase: JL58_00970.
- D-Fructose => D-Fructose 6-phosphate. ATP + D-Fructose <=> ADP + D-Fructose 6-phosphate (R00760, EC 2.7.1.4). Catalysed by fructokinase: JL58_04195.
- Sucrose <=> D-Fructose + D-Glucose 1-phosphate. Sucrose + Orthophosphate <=> D-Fructose + D-Glucose 1-phosphate (R00803, EC 2.4.1.7). Catalysed by sucrose phosphorylase: JL58_01420.
- Sucrose => Sucrose 6-phosphate. Sucrose + Protein N(pi)-phospho-L-histidine <=> Sucrose 6-phosphate + Protein histidine (R00811, EC 2.7.1.211). Catalysed by sucrose PTS system EIIBCA or EIIBC component: JL58_08685.
- Isomaltose => D-Glucose. Isomaltose + H2O <=> alpha-D-Glucose + D-Glucose (R01718, EC 3.2.1.10). Catalysed by oligo-1,6-glucosidase: JL58_00975, JL58_01415.
- beta-D-Glucoside => D-Glucose. beta-D-Glucoside + H2O <=> D-Glucose + ROH (R03527, EC 3.2.1.21). Catalysed by beta-glucosidase: JL58_05795, JL58_08445, JL58_09190; beta-glucosidase: JL58_01925.

The pathway described above: Starch and sucrose metabolism - Listeria ivanovii subsp. londoniensis WSLC 30167
KEGG pathway lia00500
Class: Metabolism > Carbohydrate metabolism
